sucrose degradation II (sucrose synthase) in an organism or community that the file does not name
Subsystem of Bl_obeum_A2162 (cumbof/muODE), a genome-scale metabolic model of an organism or community that the file does not name. It holds 11 reactions and 3 genes.

reaction | equation | compartment | EC | gene rule | PMID
rxn00213_c0: UTP:alpha-D-glucose-1-phosphate uridylyltransferase | UTP + Glucose-1-phosphate <-> PPi + UDP-glucose | cytosol | 2.7.7.64, 2.7.7.9 | NZ_DS483517_1_177 | -
rxn00704_c0: alpha-D-Glucose 1-phosphate 1,6-phosphomutase | Glucose-1-phosphate <-> D-glucose-6-phosphate | cytosol | 5.4.2.2 | NZ_DS483518_1_244 | -
rxn00558_c0: D-glucose-6-phosphate aldose-ketose-isomerase | D-glucose-6-phosphate <-> D-fructose-6-phosphate | cytosol | 5.3.1.9 | NZ_DS483516_1_166 | -
rxn02380_c0: beta-D-Glucose 6-phosphate ketol-isomerase | beta-D-Glucose 6-phosphate <-> D-fructose-6-phosphate | cytosol | 5.3.1.9 | NZ_DS483516_1_166 | -
rxn01977_c0: alpha-D-Glucose 6-phosphate ketol-isomerase | D-glucose-6-phosphate <-> beta-D-Glucose 6-phosphate | cytosol | 5.3.1.9 | NZ_DS483516_1_166 | -
rxn12204_c0: alpha-D-glucose 1,6-phosphomutase | Glucose-1-phosphate <-> beta-D-Glucose 6-phosphate | cytosol | 5.4.2.2 | NZ_DS483518_1_244 | -
rxn00778_c0: D-Ribose 1,5-phosphomutase | Ribose 1-phosphate <-> ribose-5-phosphate | cytosol | 5.4.2.2 | NZ_DS483518_1_244 | -
rxn02379_c0: alpha-D-Hexose 1-phosphate 1,6-phosphomutase | alpha-D-Hexose 1-phosphate <-> alpha-D-Hexose 6-phosphate | cytosol | 5.4.2.2 | NZ_DS483518_1_244 | -
rxn06306_c0: UTP:beta-L-arabinose-1-phosphate uridylyltransferase | UTP + beta-L-Arabinose 1-phosphate <-> PPi + UDP-L-arabinose | cytosol | 2.7.7.64, 2.7.7.9 | NZ_DS483517_1_177 | -
rxn15115_c0: D-Ribose 1,5-phosphomutase | Ribose 1-phosphate <-> alpha-D-Ribose 5-phosphate | cytosol | 5.4.2.2 | NZ_DS483518_1_244 | -
rxn15364_c0: alpha-D-Glucose 6-phosphate ketol-isomerase | 6-O-phosphonato-alpha-D-glucopyranose <-> 6-O-phosphonato-beta-D-fructofuranose | cytosol | 5.3.1.9 | NZ_DS483516_1_166 | -